46867.0 (lanl/friendlyNets): Folate biosynthesis
Organism: Clostridium chauvoei
13 reactions and 9 genes.
The model file names no subsystems; reactions are grouped by the subsystem or pathway that their identifiers have in BiGG, VMH, KEGG or MetaCyc, so a group may be only a fragment of its pathway.

reaction | equation | compartment | EC | gene rule | PMID
chorismate:L-glutamine aminotransferase | L-Glutamine + Chorismate <-> L-Glutamate + ADC | cytosol | 2.6.1.85 | BTM20_RS13870 or pabB | -
7,8-dihydropteroate:L-glutamate ligase (ADP-forming) | ATP + L-Glutamate + Dihydropteroate -> ADP + Phosphate + H+ + Dihydrofolate | cytosol | 6.3.2.12, 6.3.2.17 | BTM20_RS08630 and BTM20_RS08630 | -
Tetrahydrofolate:L-glutamate gamma-ligase (ADP-forming) | ATP + L-Glutamate + Tetrahydrofolate -> THF-L-glutamate + ADP + Phosphate + H+ | cytosol | 6.3.2.17 | BTM20_RS08630 | -
4-amino-4-deoxychorismate pyruvate-lyase | ADC -> Pyruvate + H+ + ABEE | cytosol | 4.1.3.38 | BTM20_RS09590 | -
2-amino-4-hydroxy-6-hydroxymethyl-7,8-dihydropteridine-diphosphate:4-aminobenzoate 2-amino-4-hydroxydihydropteridine-6-methenyltransferase | ABEE + 2-Amino-4-hydroxy-6-hydroxymethyl-7-8-dihydropteridinediphosphate -> PPi + H+ + Dihydropteroate | cytosol | 2.5.1.15 | folP or folK | -
2-amino-4-hydroxy-6-hydroxymethyl-7,8-dihydropteridine:4-aminobenzoate 2-amino-4-hydroxydihydropteridine-6-methenyltransferase | ABEE + 6-hydroxymethyl dihydropterin <-> H2O + Dihydropteroate | cytosol | 2.5.1.15 | folP or folK | -
GTP 8,9-hydrolase | H2O + GTP -> Formamidopyrimidine nucleoside triphosphate | cytosol | 3.5.4.16 | folE | -
formamidopyrimidine nucleoside triphosphate amidohydrolase | Formamidopyrimidine nucleoside triphosphate + H2O <-> 2,5-Diaminopyrimidine nucleoside triphosphate + Formate + H+ | cytosol | 3.5.4.16 | folE | -
2,5-Diaminopyrimidine nucleoside triphosphate mutase | 2,5-Diaminopyrimidine nucleoside triphosphate <-> 2,5-Diamino-6-(5'-triphosphoryl-3',4'-trihydroxy-2'-oxopentyl)- amino-4-oxopyrimidine | cytosol | 3.5.4.16 | folE | -
2-Amino-4-hydroxy-6-(erythro-1,2,3-trihydroxypropyl) dihydropteridine triphosphate hydrolase | 2,5-Diamino-6-(5'-triphosphoryl-3',4'-trihydroxy-2'-oxopentyl)- amino-4-oxopyrimidine -> 7,8-Dihydroneopterin 3'-triphosphate + H2O | cytosol | 3.5.4.16 | BTM20_RS05480 or folE | -
2-Amino-4-hydroxy-6-(erythro-1,2,3-trihydroxypropyl) dihydropteridine triphosphate phosphohydrolase (alkaline optimum) | 3 H2O + 7,8-Dihydroneopterin 3'-triphosphate -> 3 Phosphate + 3 H+ + Dihydroneopterin | cytosol | 3.1.3.1 | BTM20_RS09580 | -
2-amino-4-hydroxy-6-(D-erythro-1,2,3-trihydroxypropyl)-7,8-dihydropteridine glycolaldehyde-lyase | Dihydroneopterin <-> Glycolaldehyde + 6-hydroxymethyl dihydropterin | cytosol | 4.1.2.25 | folK | -
ATP:2-amino-4-hydroxy-6-hydroxymethyl-7,8-dihydropteridine 6'-pyrophosphotransferase | ATP + 6-hydroxymethyl dihydropterin -> AMP + H+ + 2-Amino-4-hydroxy-6-hydroxymethyl-7-8-dihydropteridinediphosphate | cytosol | 2.7.6.3 | folK | -

Genes: folP, folK, BTM20_RS05480, folE, BTM20_RS09580, BTM20_RS09590, BTM20_RS13870, pabB, BTM20_RS08630